Chorismate Biosynthesis (SMP0399833)

Organism: Vibrio fluvialis I21563
Category: Metabolite Pathway / Metabolic
Propagated by homology from SMP0000836

Summary
Chorismate is an intermediate in tyrosine, phenylalanine and tryptophan synthesis and a precursor for folic acid, ubiquinone, enterochelin and menaquinone. Three enzymes catalyze the first step in chorismate biosynthesis. Synthesis may be reduced by feedback inhibition of tyrosine, phenylalanine and tryptophan to the enzymes. The biosynthesis of chorismate starts with D-Erythrose-4-phosphate getting transformed into 3-deoxy-D-arabino-heptulosonate-7-phosphate through a phospho-2-dehydro-3-deoxyheptonate aldolase. This is followed by a 3-dehydroquinate synthase converting the 3-deoxy-D-arabino-heptulosonate-7-phosphate into a 3-dehydroquinate which in turn is conveted to 3-dehydroshikimate through a 3-dehydroquinate dehydratase. At this point 3-dehydroshikimate can be turned into Shikimic acid through 2 different reactions involving Quinate/shikimate dehydrogenase and shikimate dehydrogenase 2. Shikimic acid is phosphorylated by Shikimate kinase 2 into shikimate 3-phosphate. Shikimate 3- phophate and a phosphoenolpyruvic acid are then joined through a 3-phosphoshikimate 1-carboxyvinyltransferase to produce a 5-enoylpyruvyl-shikimate 3-phosphate while releasing a phosphate. This in turn produces our final product Chorismate through a chorismate synthase.